Drug metabolism in Helicobacter pylori 98 10
Subsystem of AGORA2 Helicobacter pylori 98 10, a genome-scale metabolic model of Helicobacter pylori 98 10, version 2.01. It holds 4 reactions and 1 gene.
Reactions are grouped by the subsystem they have in other AGORA2 strains.

1. Chloramphenicol Microbiota nitroreduction
   Chloramphenicol + H+ + NADPH <=> H2O + NADP+ + Nitrosochloramphenicol  (cytoplasm)
   Genes: 544405.3.1575.peg

2. Cytochrome Cbb3 oxidase (Ubiquinol), periplasmatic
   4 H+ [cytoplasm] + 0.5 O2 [cytoplasm] + Ubiquinol-8 [cytoplasm] => H2O [cytoplasm] + 4 H+ [periplasm] + Ubiquinone-8 [cytoplasm]

3. Clonazepam Microbiota nitroreduction
   Clonazepam + 3 H+ + 3 NADPH <=> 7-Aminoclonazepam + 2 H2O + 3 NADP+  (cytoplasm)
   Genes: 544405.3.1575.peg

4. Nitrazepam Microbiota nitroreduction
   3 H+ + 3 NADPH + Nitrazepam, Benzalin, Neozepam <=> 7-Amino Nitrozepam + 2 H2O + 3 NADP+  (cytoplasm)
   Genes: 544405.3.1575.peg